AGORA2 Salmonella enterica subsp enterica serovar Typhimurium str 14028S: Lipopolysaccharide biosynthesis
Organism: Salmonella enterica subsp enterica serovar Typhimurium str 14028S
30 reactions and 32 genes.

reaction | equation | compartment | EC | gene rule | PMID
3-deoxy-D-manno-octulosonic-acid 8-phosphate synthease, reversible | D-Arabinose 5-phosphate + H2O + Phosphoenolpyruvate <-> 3-Deoxy-D-manno-octulosonate 8-phosphate + phosphate | cytosol | 2.5.1.55 | STM14_RS09750 | -
3-deoxy-manno-octulosonate-8-phosphatase | H2O + 3-Deoxy-D-manno-octulosonate 8-phosphate -> 3-Deoxy-D-manno-2-octulosonate + phosphate | cytosol | 3.1.3.45 | STM14_RS17635 | -
3-deoxy-manno-octulosonate cytidylyltransferase | CTP + 3-Deoxy-D-manno-2-octulosonate -> CMP-3-deoxy-D-manno-octulosonate + Diphosphate | cytosol | 2.7.7.38 | (WP_000011576.1 or STM14_RS05390) or (WP_000922422.1 or STM14_RS01695) | -
3-deoxy-D-manno-octulosonic acid transferase | CMP-3-deoxy-D-manno-octulosonate + KDO-lipid IV(A) <-> CMP + H+ + KDO(2)-lipid IV(A) | cytosol | 2.4.99.13 | - | -
Endotoxin Synthesis (lauroyl transferase) | Dodecanoyl-ACP (n-C12:0ACP) + KDO(2)-lipid IV(A) -> acyl carrier protein + KDO(2)-lipid IV(A) with laurate | cytosol | 2.3.1.- | WP_000163973.1 or STM14_RS13230 or STM14_RS06275 or STM14_RS10355 | -
Endotoxin Synthesis (myristoyl transferase) | KDO(2)-lipid IV(A) with laurate + Myristoyl-ACP (n-C14:0ACP) -> acyl carrier protein + KDO(2)-lipid (A) | cytosol | 2.3.1.- | WP_000448401.1 | -
heptosyltransferase I (LPS core synthesis) | ADP-L-glycero-D-manno-heptose + KDO(2)-lipid (A) -> ADP + H+ + heptosyl-kdo2-lipidA | cytosol | 2.4.1.- | STM14_RS19630 | -
heptosyltransferase II (LPS core synthesis) | ADP-L-glycero-D-manno-heptose + heptosyl-kdo2-lipidA -> ADP + H+ + heptosyl-heptosyl-kdo2-lipidA | cytosol | 2.4.1.- | STM14_RS19625 | -
LPS heptose kinase I (LPS core synthesis) | ATP + heptosyl-heptosyl-kdo2-lipidA -> ADP + H+ + phospho-heptosyl-heptosyl-kdo2-lipidA | cytosol | 2.7.1.166 | STM14_RS19675 | -
heptosyltransferase III (LPS core synthesis) | ADP-L-glycero-D-manno-heptose + phospho-heptosyl-heptosyl-kdo2-lipidA -> ADP + H+ + heptosyl-phospho-heptosyl-heptosyl-kdo2-lipidA | cytosol | 2.4.1.- | STM14_RS19685 | -
LPS heptose kinase II (LPS core synthesis) | ATP + heptosyl-phospho-heptosyl-heptosyl-kdo2-lipidA -> ADP + H+ + phospho-heptosyl-phospho-heptosyl-heptosyl-kdo2-lipidA | cytosol | 2.7.1.167 | STM14_RS19650 | -
3-deoxy-D-manno-octulosonic acid transferase III (LPS core biosynthesis) | CMP-3-deoxy-D-manno-octulosonate + phospho-heptosyl-phospho-heptosyl-heptosyl-kdo2-lipidA -> CMP + H+ + kdo-phospho-heptosyl-phospho-heptosyl-heptosyl-kdo2-lipidA | cytosol | 2.4.99.12 | STM14_RS19645 | -
rhamnosyltransferase I (LPS core biosynthesis) | dTDP-L-rhamnose + kdo-phospho-heptosyl-phospho-heptosyl-heptosyl-kdo2-lipidA -> dTDP + H+ + inner core oligosaccharide lipid A (E coli) | cytosol | 2.4.1.- | - | -
glucosyltransferase I (LPS core synthesis) | inner core oligosaccharide lipid A (E coli) + UDPglucose -> glucosyl-inner core oligosaccharide lipid A + H+ + UDP | cytosol | 2.4.1.- | STM14_RS19680 | -
galactosyltransferase I (LPS core synthesis) | glucosyl-inner core oligosaccharide lipid A + UDPglucose -> galactosyl-glucosyl-inner core oligosaccharide lipid A + H+ + UDP | cytosol | 2.4.1.- | STM14_RS19665 | -
glucosyltransferase II (LPS core synthesis) | galactosyl-glucosyl-inner core oligosaccharide lipid A + UDPglucose -> glucosyl-galactosyl-glucosyl-inner core oligosaccharide lipid A + H+ + UDP | cytosol | 2.4.1.- | - | -
glucosyltransferase III (LPS core synthesis) | glucosyl-galactosyl-glucosyl-inner core oligosaccharide lipid A + UDPglucose -> glucosyl-glucosyl-galactosyl-glucosyl-inner core oligosaccharide lipid A + H+ + UDP | cytosol | 2.4.1.- | - | -
heptosyltransferase IV (LPS core synthesis) | ADP-L-glycero-D-manno-heptose + glucosyl-glucosyl-galactosyl-glucosyl-inner core oligosaccharide lipid A -> ADP + core oligosaccharide lipid A + H+ | cytosol | 2.4.1.56 | STM14_RS19640 | -
3-deoxy-D-manno-octulosonic acid transferase | CMP-3-deoxy-D-manno-octulosonate + 2,3,23-Tetrakis(beta-hydroxymyristoyl)-D-glucosaminyl-1,6-beta-D-glucosamine 1,4-bisphosphate -> CMP + H+ + KDO-lipid IV(A) | cytosol | 2.4.99.12 | - | -
sedoheptulose 7-phosphate isomerase (reversible) | Sedoheptulose 7-phosphate <-> D-Glycero-D-manno-heptose 7-phosphate | cytosol | 5.3.1.- | - | -
D-glycero-D-manno-heptose 7-phosphate kinase | ATP + D-Glycero-D-manno-heptose 7-phosphate -> ADP + D-Glycero-D-manno-heptose 1,7-bisphosphate + H+ | cytosol | 2.7.1.167, 2.7.7.70 | - | -
D-glycero-D-manno-heptose 1,7-bisphosphate phosphatase | D-Glycero-D-manno-heptose 1,7-bisphosphate + H2O -> D-Glycero-D-manno-heptose 1-phosphate + phosphate | cytosol | 3.1.3.82, 3.1.3.83 | STM14_RS01825 | -
D-glycero-D-manno-hepose 1-phosphate adenyltransferase | ATP + D-Glycero-D-manno-heptose 1-phosphate + H+ -> ADP-D-glycero-D-manno-heptose + Diphosphate | cytosol | 2.7.1.167, 2.7.7.70 | - | -
ADP-D-glycero-D-manno-heptose epimerase | ADP-D-glycero-D-manno-heptose -> ADP-L-glycero-D-manno-heptose | cytosol | 5.1.3.20 | STM14_RS19620 or WP_000525751.1 | -
dTDP-4-dehydrorhamnose reductase, reversible | dTDP-4-dehydro-6-deoxy-L-mannose(2-) + H+ + NADPH <-> dTDP-L-rhamnose + NADP+ | cytosol | 1.1.1.133 | STM14_RS11685 or STM14_RS11685 | -
UDP-3-O-acetylglucosamine deacetylase | H2O + UDP-3-O-(3-hydroxytetradecanoyl)-N-acetylglucosamine -> Acetate + UDP-3-O-(3-hydroxytetradecanoyl)-D-glucosamine | cytosol | 3.5.1.108 | WP_000595487.1 or STM14_RS01250 | -
UDP-3-O-(3-hydroxymyristoyl)glucosamine acyltransferase | (R)-3-Hydroxytetradecanoyl-[acyl-carrier protein] + UDP-3-O-(3-hydroxytetradecanoyl)-D-glucosamine -> acyl carrier protein + H+ + UDP-2,3-bis(3-hydroxytetradecanoyl)glucosamine | cytosol | 2.3.1.191 | STM14_RS01715 | -
Lipid A disaccaride synthase | 2,3-Bis(3-hydroxytetradecanoyl)-beta-D-glucosaminyl 1-phosphate + UDP-2,3-bis(3-hydroxytetradecanoyl)glucosamine -> H+ + Lipid A Disaccharide + UDP | cytosol | 2.4.1.182 | STM14_RS01730 or WP_000741212.1 | -
Tetraacyldisaccharide 4kinase | ATP + Lipid A Disaccharide -> ADP + H+ + 2,3,23-Tetrakis(beta-hydroxymyristoyl)-D-glucosaminyl-1,6-beta-D-glucosamine 1,4-bisphosphate | cytosol | 2.7.1.130 | STM14_RS05375 or WP_000561681.1 | -
UDP-sugar hydrolase | H2O + UDP-2,3-bis(3-hydroxytetradecanoyl)glucosamine -> 2 H+ + 2,3-Bis(3-hydroxytetradecanoyl)-beta-D-glucosaminyl 1-phosphate + UMP | cytosol | 3.6.1.45 | STM14_RS03285 | -

Genes: STM14_RS19620, WP_000525751.1, WP_000163973.1, STM14_RS13230, STM14_RS06275, STM14_RS10355, WP_000448401.1, STM14_RS19665, STM14_RS19680, STM14_RS01825, STM14_RS19675, STM14_RS19650, STM14_RS19630, STM14_RS19625, STM14_RS19685, STM14_RS19640, WP_000011576.1, STM14_RS05390, WP_000922422.1, STM14_RS01695, STM14_RS17635, STM14_RS09750, STM14_RS01730, WP_000741212.1, STM14_RS19645, STM14_RS11685, STM14_RS05375, WP_000561681.1, STM14_RS01715, WP_000595487.1, STM14_RS01250, STM14_RS03285